# Pantothenate and CoA biosynthesis - Elizabethkingia anophelis FMS-007
KEGG pathway emn00770
Organism: Elizabethkingia anophelis FMS-007 (Prokaryotes > Bacteria > Bacteroidota > Elizabethkingia)
Projected from a reference pathway through KEGG orthologs, so not all of it need apply to this organism.
Class: Metabolism > Metabolism of cofactors and vitamins

[Pantothenate biosynthesis, valine/L-aspartate => pantothenate (module M00119, complete in this genome)]
Step 1: L-Valine <=> 3-Methyl-2-oxobutanoic acid. L-Valine + 2-Oxoglutarate <=> 3-Methyl-2-oxobutanoic acid + L-Glutamate (R01214, EC 2.6.1.42). Catalysed by branched-chain amino acid aminotransferase: M876_07260.
Step 2: 3-Methyl-2-oxobutanoic acid => 2-Dehydropantoate. 5,10-Methylenetetrahydrofolate + 3-Methyl-2-oxobutanoic acid + H2O <=> Tetrahydrofolate + 2-Dehydropantoate (R01226, EC 2.1.2.11). Catalysed by 3-methyl-2-oxobutanoate hydroxymethyltransferase: M876_16200.
Step 3: 2-Dehydropantoate <=> (R)-Pantoate. (R)-Pantoate + NADP+ <=> 2-Dehydropantoate + NADPH + H+ (R02472, EC 1.1.1.169). Catalysed by 2-dehydropantoate 2-reductase: M876_14720.
Step 4: New starting compound: L-Aspartate => beta-Alanine. L-Aspartate <=> beta-Alanine + CO2 (R00489, EC 4.1.1.11). Catalysed by aspartate 1-decarboxylase: M876_01235.
Step 5: (R)-Pantoate + beta-Alanine => Pantothenate. ATP + (R)-Pantoate + beta-Alanine <=> AMP + Diphosphate + Pantothenate (R02473, EC 6.3.2.1). Catalysed by pantoate--beta-alanine ligase: M876_13500.

[Coenzyme A biosynthesis, pantothenate => CoA (module M00120, complete in this genome)]
Step 1: Pantothenate => D-4'-Phosphopantothenate. ATP + Pantothenate <=> ADP + D-4'-Phosphopantothenate (R03018, EC 2.7.1.33). Catalysed by type III pantothenate kinase: M876_16800.
Step 2: D-4'-Phosphopantothenate => (R)-4'-Phosphopantothenoyl-L-cysteine. CTP + D-4'-Phosphopantothenate + L-Cysteine <=> CMP + Diphosphate + (R)-4'-Phosphopantothenoyl-L-cysteine (R04231, EC 6.3.2.5). Catalysed by phosphopantothenoylcysteine decarboxylase / phosphopantothenate---cysteine ligase: M876_16440.
Step 3: (R)-4'-Phosphopantothenoyl-L-cysteine => Pantetheine 4'-phosphate. (R)-4'-Phosphopantothenoyl-L-cysteine <=> Pantetheine 4'-phosphate + CO2 (R03269, EC 4.1.1.36). Catalysed by phosphopantothenoylcysteine decarboxylase / phosphopantothenate---cysteine ligase: M876_16440.
Step 4: Pantetheine 4'-phosphate <=> Dephospho-CoA. ATP + Pantetheine 4'-phosphate <=> Diphosphate + Dephospho-CoA (R03035, EC 2.7.7.3). Catalysed by pantetheine-phosphate adenylyltransferase: M876_14125.
Step 5: Dephospho-CoA => CoA. ATP + Dephospho-CoA <=> ADP + CoA (R00130, EC 2.7.1.24). Catalysed by dephospho-CoA kinase: M876_00585.

[Further reactions]
* CoA + Apo-[acyl-carrier protein] => Acyl-carrier protein + Adenosine 3',5'-bisphosphate. CoA + Apo-[acyl-carrier protein] <=> Adenosine 3',5'-bisphosphate + Acyl-carrier protein (R01625, EC 2.7.8.-). Catalysed by 4'-phosphopantetheinyl transferase: M876_06720.
* Acyl-carrier protein => Pantetheine 4'-phosphate + Apo-[acyl-carrier protein]. Acyl-carrier protein + H2O <=> Pantetheine 4'-phosphate + Apo-[acyl-carrier protein] (R01623, EC 3.1.4.14). Catalysed by acyl carrier protein phosphodiesterase: M876_01435.
* Pyruvate => (S)-2-Acetolactate. (S)-2-Acetolactate + CO2 <=> 2 Pyruvate (R00226, EC 2.2.1.6). Catalysed by acetolactate synthase I/II/III large subunit: M876_14245; acetolactate synthase I/III small subunit: M876_14240.
* (S)-2-Acetolactate => (R)-2,3-Dihydroxy-3-methylbutanoate. (R)-2,3-Dihydroxy-3-methylbutanoate + NADP+ <=> (S)-2-Acetolactate + NADPH + H+ (R04439, EC 1.1.1.86). Catalysed by ketol-acid reductoisomerase: M876_14235.
* (R)-2,3-Dihydroxy-3-methylbutanoate => 3-Methyl-2-oxobutanoic acid. (R)-2,3-Dihydroxy-3-methylbutanoate <=> 3-Methyl-2-oxobutanoic acid + H2O (R04441, EC 4.2.1.9). Catalysed by dihydroxy-acid dehydratase: M876_14250.
* Pantetheine => Pantetheine 4'-phosphate. ATP + Pantetheine <=> ADP + Pantetheine 4'-phosphate (R02971, EC 2.7.1.33). Catalysed by type III pantothenate kinase: M876_16800.
* N-((R)-Pantothenoyl)-L-cysteine => (R)-4'-Phosphopantothenoyl-L-cysteine. ATP + N-((R)-Pantothenoyl)-L-cysteine <=> ADP + (R)-4'-Phosphopantothenoyl-L-cysteine (R04391, EC 2.7.1.33). Catalysed by type III pantothenate kinase: M876_16800.

[Modules complete in this genome]
* Valine/isoleucine biosynthesis, pyruvate => valine / 2-oxobutanoate => isoleucine (M00019)
* Pantothenate biosynthesis, valine/L-aspartate => pantothenate (M00119)
* Coenzyme A biosynthesis, pantothenate => CoA (M00120)
